Fatty Acid Degradation in Staphylococcus saprophyticus subsp. saprophyticus ATCC 15305 = NCTC 7292
Subsystem of KBase model GCF_000010125.1, a genome-scale metabolic model of Staphylococcus saprophyticus subsp. saprophyticus ATCC 15305 = NCTC 7292. It holds 3 reactions and 7 genes.
The model file names no subsystems; reactions are grouped by the subsystem or pathway that their identifiers have in BiGG, VMH, KEGG or MetaCyc, so a group may be only a fragment of its pathway.

- NAD + (S)-3-Hydroxybutyryl-CoA <=> NADH + H+ + Acetoacetyl-CoA in the cytosol. (S)-3-Hydroxybutanoyl-CoA:NAD+ oxidoreductase (EC 1.1.1.211, 1.1.1.35), encoded by SSP_RS02690 and SSP_RS01250 and SSP_RS02190 and fadB [SSP_RS12170].
- 2 Acetyl-CoA <=> CoA + Acetoacetyl-CoA in the cytosol. Acetyl-CoA:acetyl-CoA C-acetyltransferase (EC 2.3.1.9), encoded by (SSP_RS01580 and SSP_RS10725 and SSP_RS12165) or (SSP_RS10725 and SSP_RS01580).
- 8 NADH + 9 Acetyl-CoA + 7 H2O2 + 9 H+ => 8 H2O + 8 NAD + 7 O2 + 8 CoA + Octadecenoyl-CoA in the cytosol. Fatty acid oxidation (double bond on odd num. carbon), peroxisomal, no gene assigned.